# Biosynthesis of amino acids - Simiduia litorea
KEGG pathway slio01230
Organism: Simiduia litorea (Prokaryotes > Bacteria > other Gammaproteobacteria > Simiduia)
The steps and any description are KEGG's general ones. This genome's genes are matched to them by orthology.
Only part of this genome's gene assignments is listed here.
Class: Pathway map

This map presents a modular architecture of the biosynthesis pathways of twenty amino acids, which may be viewed as consisting of the core part and its extensions. The core part is the KEGG module for conversion of three-carbon compounds from glyceraldehyde-3P to pyruvate, together with the pathways around serine and glycine. This KEGG module is the most conserved one in the KEGG MODULE database and is found in almost all the completely sequenced genomes. The extensions are the pathways containing the reaction modules RM001, RM033, RM032, and RM002 for biosynthesis of branched-chain amino acids (left) and basic amino acids (bottom), and the pathways for biosynthesis of histidine and aromatic amino acids (top right). It is interesting to note that the so-called essential amino acids that cannot be synthesized in human and other organisms generally appear in these extensions. Furthermore, the bottom extension of basic amino acids appears to be most divergent containing multiple pathways for lysine biosynthesis and multiple gene sets for arginine biosynthesis.

Valine/isoleucine biosynthesis, pyruvate => valine / 2-oxobutanoate => isoleucine (module M00019, complete in this genome)
Step 1: Pyruvate => (S)-2-Acetolactate. (S)-2-Acetolactate + CO2 <=> 2 Pyruvate (R00226, EC 2.2.1.6). Catalysed by acetolactate synthase I/II/III large subunit: R50072_02090, R50072_03810, R50072_09690, ilvB (R50072_10840), R50072_27450; acetolactate synthase I/III small subunit: ilvN (R50072_09680).
Step 2: (S)-2-Acetolactate <=> 3-Hydroxy-3-methyl-2-oxobutanoic acid (R05071, EC 1.1.1.86). Catalysed by ketol-acid reductoisomerase: ilvC (R50072_09670).
Step 3: 3-Hydroxy-3-methyl-2-oxobutanoic acid => (R)-2,3-Dihydroxy-3-methylbutanoate. (R)-2,3-Dihydroxy-3-methylbutanoate + NADP+ <=> 3-Hydroxy-3-methyl-2-oxobutanoic acid + NADPH + H+ (R04440, EC 1.1.1.86). Catalysed by ketol-acid reductoisomerase: ilvC.
- Alternative to steps 2-3: (S)-2-Acetolactate => (R)-2,3-Dihydroxy-3-methylbutanoate. (R)-2,3-Dihydroxy-3-methylbutanoate + NADP+ <=> (S)-2-Acetolactate + NADPH + H+ (R04439, EC 1.1.1.86). Catalysed by ketol-acid reductoisomerase: ilvC.
Step 4: (R)-2,3-Dihydroxy-3-methylbutanoate => 3-Methyl-2-oxobutanoic acid. (R)-2,3-Dihydroxy-3-methylbutanoate <=> 3-Methyl-2-oxobutanoic acid + H2O (R04441, EC 4.2.1.9). Catalysed by dihydroxy-acid dehydratase: ilvD (R50072_37260).
Step 5: 3-Methyl-2-oxobutanoic acid <=> L-Valine. L-Valine + 2-Oxoglutarate <=> 3-Methyl-2-oxobutanoic acid + L-Glutamate (R01214, EC 2.6.1.42). Catalysed by branched-chain amino acid aminotransferase: ilvE (R50072_37190).
Step 6: New starting compound: 2-Oxobutanoate => (S)-2-Aceto-2-hydroxybutanoate. Pyruvate + 2-Oxobutanoate <=> (S)-2-Aceto-2-hydroxybutanoate + CO2 (R08648, EC 2.2.1.6). Catalysed by acetolactate synthase I/II/III large subunit: R50072_02090, R50072_03810, R50072_09690, ilvB, R50072_27450; acetolactate synthase I/III small subunit: ilvN.
Step 7: (S)-2-Aceto-2-hydroxybutanoate <=> (R)-3-Hydroxy-3-methyl-2-oxopentanoate (R05069, EC 1.1.1.86). Catalysed by ketol-acid reductoisomerase: ilvC.
Step 8: (R)-3-Hydroxy-3-methyl-2-oxopentanoate => (R)-2,3-Dihydroxy-3-methylpentanoate. (R)-2,3-Dihydroxy-3-methylpentanoate + NADP+ <=> (R)-3-Hydroxy-3-methyl-2-oxopentanoate + NADPH + H+ (R05068, EC 1.1.1.86). Catalysed by ketol-acid reductoisomerase: ilvC.
Step 9: (R)-2,3-Dihydroxy-3-methylpentanoate => (S)-3-Methyl-2-oxopentanoic acid. (R)-2,3-Dihydroxy-3-methylpentanoate <=> (S)-3-Methyl-2-oxopentanoic acid + H2O (R05070, EC 4.2.1.9). Catalysed by dihydroxy-acid dehydratase: ilvD.
Step 10: (S)-3-Methyl-2-oxopentanoic acid <=> L-Isoleucine. L-Isoleucine + 2-Oxoglutarate <=> (S)-3-Methyl-2-oxopentanoic acid + L-Glutamate (R02199, EC 2.6.1.42). Catalysed by branched-chain amino acid aminotransferase: ilvE.

Lysine biosynthesis, succinyl-DAP pathway, aspartate => lysine (module M00016, complete in this genome)
Step 1: L-Aspartate => 4-Phospho-L-aspartate. ATP + L-Aspartate <=> ADP + 4-Phospho-L-aspartate (R00480, EC 2.7.2.4). Catalysed by aspartate kinase: R50072_13440.
Step 2: 4-Phospho-L-aspartate => L-Aspartate 4-semialdehyde. L-Aspartate 4-semialdehyde + Orthophosphate + NADP+ <=> 4-Phospho-L-aspartate + NADPH + H+ (R02291, EC 1.2.1.11). Catalysed by aspartate-semialdehyde dehydrogenase: asd (R50072_15060).
Step 3: L-Aspartate 4-semialdehyde => (2S,4S)-4-Hydroxy-2,3,4,5-tetrahydrodipicolinate. L-Aspartate 4-semialdehyde + Pyruvate <=> (2S,4S)-4-Hydroxy-2,3,4,5-tetrahydrodipicolinate + H2O (R10147, EC 4.3.3.7). Catalysed by 4-hydroxy-tetrahydrodipicolinate synthase: dapA (R50072_23440).
Step 4: (2S,4S)-4-Hydroxy-2,3,4,5-tetrahydrodipicolinate => 2,3,4,5-Tetrahydrodipicolinate. 2,3,4,5-Tetrahydrodipicolinate + NAD+ + H2O <=> (2S,4S)-4-Hydroxy-2,3,4,5-tetrahydrodipicolinate + NADH + H+ (R04198, EC 1.17.1.8). Catalysed by 4-hydroxy-tetrahydrodipicolinate reductase: dapB (R50072_29580). Alternatively: 2,3,4,5-Tetrahydrodipicolinate + NADP+ + H2O <=> (2S,4S)-4-Hydroxy-2,3,4,5-tetrahydrodipicolinate + NADPH + H+ (R04199, EC 1.17.1.8). Catalysed by 4-hydroxy-tetrahydrodipicolinate reductase: dapB.
Step 5: 2,3,4,5-Tetrahydrodipicolinate => N-Succinyl-2-L-amino-6-oxoheptanedioate. Succinyl-CoA + 2,3,4,5-Tetrahydrodipicolinate + H2O <=> CoA + N-Succinyl-2-L-amino-6-oxoheptanedioate (R04365, EC 2.3.1.117). Catalysed by 2,3,4,5-tetrahydropyridine-2,6-dicarboxylate N-succinyltransferase: dapD (R50072_24310).
Step 6: N-Succinyl-2-L-amino-6-oxoheptanedioate => N-Succinyl-LL-2,6-diaminoheptanedioate. N-Succinyl-LL-2,6-diaminoheptanedioate + 2-Oxoglutarate <=> N-Succinyl-2-L-amino-6-oxoheptanedioate + L-Glutamate (R04475, EC 2.6.1.17). Catalysed by N-succinyldiaminopimelate aminotransferase: dapC (R50072_24270).
Step 7: N-Succinyl-LL-2,6-diaminoheptanedioate => LL-2,6-Diaminoheptanedioate. N-Succinyl-LL-2,6-diaminoheptanedioate + H2O <=> Succinate + LL-2,6-Diaminoheptanedioate (R02734, EC 3.5.1.18). Catalysed by succinyl-diaminopimelate desuccinylase: dapE (R50072_24330).
Step 8: LL-2,6-Diaminoheptanedioate <=> meso-2,6-Diaminoheptanedioate (R02735, EC 5.1.1.7). Catalysed by diaminopimelate epimerase: dapF (R50072_01420).
Step 9: meso-2,6-Diaminoheptanedioate => L-Lysine. meso-2,6-Diaminoheptanedioate <=> L-Lysine + CO2 (R00451, EC 4.1.1.20). Catalysed by diaminopimelate decarboxylase: lysA (R50072_01430).

Shikimate pathway, phosphoenolpyruvate + erythrose-4P => chorismate (module M00022, complete in this genome)
Step 1: Phosphoenolpyruvate + D-Erythrose 4-phosphate => 2-Dehydro-3-deoxy-D-arabino-heptonate 7-phosphate. Phosphoenolpyruvate + D-Erythrose 4-phosphate + H2O <=> 2-Dehydro-3-deoxy-D-arabino-heptonate 7-phosphate + Orthophosphate (R01826, EC 2.5.1.54). Catalysed by 3-deoxy-7-phosphoheptulonate synthase: R50072_17490, R50072_28430.
Step 2: 2-Dehydro-3-deoxy-D-arabino-heptonate 7-phosphate => 3-Dehydroquinate. 2-Dehydro-3-deoxy-D-arabino-heptonate 7-phosphate <=> 3-Dehydroquinate + Orthophosphate (R03083, EC 4.2.3.4). Catalysed by 3-dehydroquinate synthase: aroB (R50072_31720).
Step 3: 3-Dehydroquinate => 3-Dehydroshikimate. 3-Dehydroquinate <=> 3-Dehydroshikimate + H2O (R03084, EC 4.2.1.10). Catalysed by 3-dehydroquinate dehydratase II: aroQ (R50072_04060).
Step 4: 3-Dehydroshikimate => Shikimate. Shikimate + NADP+ <=> 3-Dehydroshikimate + NADPH + H+ (R02413, EC 1.1.1.25). Catalysed by shikimate dehydrogenase: aroE (R50072_00190).
Step 5: Shikimate => Shikimate 3-phosphate. ATP + Shikimate <=> ADP + Shikimate 3-phosphate (R02412, EC 2.7.1.71). Catalysed by shikimate kinase: R50072_26250, aroK (R50072_31730).
Step 6: Shikimate 3-phosphate => 5-O-(1-Carboxyvinyl)-3-phosphoshikimate. Phosphoenolpyruvate + Shikimate 3-phosphate <=> Orthophosphate + 5-O-(1-Carboxyvinyl)-3-phosphoshikimate (R03460, EC 2.5.1.19). Catalysed by cyclohexadieny/prephenate dehydrogenase / 3-phosphoshikimate 1-carboxyvinyltransferase: R50072_19310.
Step 7: 5-O-(1-Carboxyvinyl)-3-phosphoshikimate => Chorismate. 5-O-(1-Carboxyvinyl)-3-phosphoshikimate <=> Chorismate + Orthophosphate (R01714, EC 4.2.3.5). Catalysed by chorismate synthase: aroC (R50072_20320).

Histidine biosynthesis, PRPP => histidine (module M00026, complete in this genome)
Step 1: 5-Phospho-alpha-D-ribose 1-diphosphate => 1-(5-Phospho-D-ribosyl)-ATP. 1-(5-Phospho-D-ribosyl)-ATP + Diphosphate <=> ATP + 5-Phospho-alpha-D-ribose 1-diphosphate (R01071, EC 2.4.2.17). Catalysed by ATP phosphoribosyltransferase: hisG (R50072_09520).
Step 2: 1-(5-Phospho-D-ribosyl)-ATP => Phosphoribosyl-AMP. 1-(5-Phospho-D-ribosyl)-ATP + H2O <=> Phosphoribosyl-AMP + Diphosphate (R04035, EC 3.6.1.31). Catalysed by phosphoribosyl-ATP pyrophosphohydrolase: R50072_31960.
Step 3: Phosphoribosyl-AMP => 5-(5-Phospho-D-ribosylaminoformimino)-1-(5-phosphoribosyl)-imidazole-4-carboxamide. Phosphoribosyl-AMP + H2O <=> 5-(5-Phospho-D-ribosylaminoformimino)-1-(5-phosphoribosyl)-imidazole-4-carboxamide (R04037, EC 3.5.4.19). Catalysed by phosphoribosyl-AMP cyclohydrolase: hisI_1 (R50072_13800), hisI_2 (R50072_31950).
Step 4: 5-(5-Phospho-D-ribosylaminoformimino)-1-(5-phosphoribosyl)-imidazole-4-carboxamide <=> N-(5'-Phospho-D-1'-ribulosylformimino)-5-amino-1-(5''-phospho-D-ribosyl)-4-imidazolecarboxamide (R04640, EC 5.3.1.16). Catalysed by phosphoribosylformimino-5-aminoimidazole carboxamide ribotide isomerase: hisA (R50072_32950).
Step 5: N-(5'-Phospho-D-1'-ribulosylformimino)-5-amino-1-(5''-phospho-D-ribosyl)-4-imidazolecarboxamide => D-erythro-1-(Imidazol-4-yl)glycerol 3-phosphate. N-(5'-Phospho-D-1'-ribulosylformimino)-5-amino-1-(5''-phospho-D-ribosyl)-4-imidazolecarboxamide + L-Glutamine <=> D-erythro-1-(Imidazol-4-yl)glycerol 3-phosphate + 1-(5'-Phosphoribosyl)-5-amino-4-imidazolecarboxamide + L-Glutamate (R04558, EC 4.3.2.10). Catalysed by imidazole glycerol-phosphate synthase subunit HisF: hisF (R50072_32940); imidazole glycerol-phosphate synthase subunit HisH: hisH (R50072_32960).
Step 6: D-erythro-1-(Imidazol-4-yl)glycerol 3-phosphate => 3-(Imidazol-4-yl)-2-oxopropyl phosphate. D-erythro-1-(Imidazol-4-yl)glycerol 3-phosphate <=> 3-(Imidazol-4-yl)-2-oxopropyl phosphate + H2O (R03457, EC 4.2.1.19). Catalysed by imidazoleglycerol-phosphate dehydratase: hisB (R50072_32970).
Step 7: 3-(Imidazol-4-yl)-2-oxopropyl phosphate => L-Histidinol phosphate. L-Histidinol phosphate + 2-Oxoglutarate <=> 3-(Imidazol-4-yl)-2-oxopropyl phosphate + L-Glutamate (R03243, EC 2.6.1.9). Catalysed by histidinol-phosphate aminotransferase: hisC (R50072_27800).
Step 8: L-Histidinol phosphate => L-Histidinol. Reaction R03013.
Step 9: L-Histidinol => L-Histidinal. L-Histidinol + NAD+ <=> L-Histidinal + NADH + H+ (R03012, EC 1.1.1.23). Catalysed by histidinol dehydrogenase: hisD (R50072_09530).
Step 10: L-Histidinal => L-Histidine. L-Histidinal + H2O + NAD+ <=> L-Histidine + NADH + H+ (R01163, EC 1.1.1.23). Catalysed by histidinol dehydrogenase: hisD.

Tryptophan biosynthesis, chorismate => tryptophan (module M00023, complete in this genome)
Step 1: Chorismate => Anthranilate. Chorismate + Ammonia <=> Anthranilate + Pyruvate + H2O (R00985, EC 4.1.3.27). Catalysed by anthranilate synthase component I: trpE (R50072_31340); anthranilate synthase component II: R50072_31350. Alternatively: Chorismate + L-Glutamine <=> Anthranilate + Pyruvate + L-Glutamate (R00986, EC 4.1.3.27). Catalysed by anthranilate synthase component I: trpE; anthranilate synthase component II: R50072_31350.
Step 2: Anthranilate => N-(5-Phospho-D-ribosyl)anthranilate. N-(5-Phospho-D-ribosyl)anthranilate + Diphosphate <=> Anthranilate + 5-Phospho-alpha-D-ribose 1-diphosphate (R01073, EC 2.4.2.18). Catalysed by anthranilate phosphoribosyltransferase: trpD (R50072_31360).
Step 3: N-(5-Phospho-D-ribosyl)anthranilate <=> 1-(2-Carboxyphenylamino)-1-deoxy-D-ribulose 5-phosphate (R03509, EC 5.3.1.24). Catalysed by phosphoribosylanthranilate isomerase: R50072_15090.
Step 4: 1-(2-Carboxyphenylamino)-1-deoxy-D-ribulose 5-phosphate => Indoleglycerol phosphate. 1-(2-Carboxyphenylamino)-1-deoxy-D-ribulose 5-phosphate <=> Indoleglycerol phosphate + CO2 + H2O (R03508, EC 4.1.1.48). Catalysed by indole-3-glycerol phosphate synthase: trpC (R50072_31370).
Step 5: Indoleglycerol phosphate => L-Tryptophan. L-Serine + Indoleglycerol phosphate <=> L-Tryptophan + D-Glyceraldehyde 3-phosphate + H2O (R02722, EC 4.2.1.20). Catalysed by tryptophan synthase alpha chain: trpA (R50072_15110); tryptophan synthase beta chain: trpB (R50072_15100).

Glycolysis, core module involving three-carbon compounds (module M00002, complete in this genome)
Step 1: Glycerone phosphate <=> D-Glyceraldehyde 3-phosphate. D-Glyceraldehyde 3-phosphate <=> Glycerone phosphate (R01015, EC 5.3.1.1). Catalysed by triosephosphate isomerase (TIM): tpiA (R50072_29490).
Step 2: D-Glyceraldehyde 3-phosphate <=> 3-Phospho-D-glyceroyl phosphate. D-Glyceraldehyde 3-phosphate + Orthophosphate + NAD+ <=> 3-Phospho-D-glyceroyl phosphate + NADH + H+ (R01061, EC 1.2.1.12). Catalysed by glyceraldehyde 3-phosphate dehydrogenase (phosphorylating): gap (R50072_13320), R50072_16360.
Step 3: 3-Phospho-D-glyceroyl phosphate <=> 3-Phospho-D-glycerate. ATP + 3-Phospho-D-glycerate <=> ADP + 3-Phospho-D-glyceroyl phosphate (R01512, EC 2.7.2.3). Catalysed by phosphoglycerate kinase: R50072_36230.
Step 4: 3-Phospho-D-glycerate <=> 2-Phospho-D-glycerate. 2-Phospho-D-glycerate <=> 3-Phospho-D-glycerate (R01518, EC 5.4.2.12). Catalysed by 2,3-bisphosphoglycerate-independent phosphoglycerate mutase: gpmI (R50072_32880).
Step 5: 2-Phospho-D-glycerate <=> Phosphoenolpyruvate. 2-Phospho-D-glycerate <=> Phosphoenolpyruvate + H2O (R00658, EC 4.2.1.11). Catalysed by enolase 1/2/3: eno (R50072_12430).
Step 6: Phosphoenolpyruvate => Pyruvate. ATP + Pyruvate <=> ADP + Phosphoenolpyruvate (R00200, EC 2.7.1.40). Catalysed by pyruvate kinase: pyk_1 (R50072_02030), pyk_2 (R50072_13330).

Ornithine biosynthesis, glutamate => ornithine (module M00028, complete in this genome)
Step 1: L-Glutamate => N-Acetyl-L-glutamate. Acetyl-CoA + L-Glutamate <=> CoA + N-Acetyl-L-glutamate (R00259, EC 2.3.1.1). Catalysed by amino-acid N-acetyltransferase: argA (R50072_37250).
Step 2: N-Acetyl-L-glutamate => N-Acetyl-L-glutamate 5-phosphate. ATP + N-Acetyl-L-glutamate <=> ADP + N-Acetyl-L-glutamate 5-phosphate (R02649, EC 2.7.2.8). Catalysed by acetylglutamate kinase: argB (R50072_38980).
Step 3: N-Acetyl-L-glutamate 5-phosphate => N-Acetyl-L-glutamate 5-semialdehyde. N-Acetyl-L-glutamate 5-semialdehyde + Orthophosphate + NADP+ <=> N-Acetyl-L-glutamate 5-phosphate + NADPH + H+ (R03443, EC 1.2.1.38). Catalysed by N-acetyl-gamma-glutamyl-phosphate reductase: argC (R50072_04260).
Step 4: N-Acetyl-L-glutamate 5-semialdehyde => N-Acetylornithine. Reaction R02283.
Step 5: N-Acetylornithine => L-Ornithine. N-Acetylornithine + H2O <=> Acetate + L-Ornithine (R00669, EC 3.5.1.16). Catalysed by acetylornithine deacetylase: argE (R50072_37240).

Pentose phosphate pathway, non-oxidative phase, fructose-6P => ribose-5P (module M00007, complete in this genome)
Step 1: D-Fructose 6-phosphate + D-Glyceraldehyde 3-phosphate <=> D-Erythrose 4-phosphate + D-Xylulose 5-phosphate (R01067, EC 2.2.1.1). Catalysed by transketolase: tkt (R50072_36250).
Step 2: D-Erythrose 4-phosphate + D-Fructose 6-phosphate <=> Sedoheptulose 7-phosphate + D-Glyceraldehyde 3-phosphate. Reaction R08575.
Step 3: Sedoheptulose 7-phosphate + D-Glyceraldehyde 3-phosphate <=> D-Ribose 5-phosphate + D-Xylulose 5-phosphate (R01641, EC 2.2.1.1). Catalysed by transketolase: tkt.
Step 4: D-Xylulose 5-phosphate <=> D-Ribulose 5-phosphate. D-Ribulose 5-phosphate <=> D-Xylulose 5-phosphate (R01529, EC 5.1.3.1). Catalysed by ribulose-phosphate 3-epimerase: rpe (R50072_31300).
Step 5: D-Ribulose 5-phosphate <=> D-Ribose 5-phosphate. D-Ribose 5-phosphate <=> D-Ribulose 5-phosphate (R01056, EC 5.3.1.6). Catalysed by ribose 5-phosphate isomerase A: rpiA (R50072_33200).

Citrate cycle, first carbon oxidation, oxaloacetate => 2-oxoglutarate (module M00010, complete in this genome)
Step 1: Oxaloacetate + Acetyl-CoA => Citrate. Citrate + CoA <=> Acetyl-CoA + H2O + Oxaloacetate (R00351, EC 2.3.3.1). Catalysed by citrate synthase: gltA (R50072_14140).
Step 2: Citrate => Isocitrate. Citrate <=> cis-Aconitate + H2O (R01325, EC 4.2.1.3). Catalysed by aconitate hydratase 2 / 2-methylisocitrate dehydratase: acnB (R50072_14810). Then: Isocitrate <=> cis-Aconitate + H2O (R01900, EC 4.2.1.3). Catalysed by aconitate hydratase 2 / 2-methylisocitrate dehydratase: acnB. Alternatively: Citrate <=> Isocitrate (R01324, EC 4.2.1.3). Catalysed by aconitate hydratase 2 / 2-methylisocitrate dehydratase: acnB.
Step 3: Isocitrate => 2-Oxoglutarate. Isocitrate + NADP+ <=> Oxalosuccinate + NADPH + H+ (R01899, EC 1.1.1.42). Catalysed by isocitrate dehydrogenase: icd (R50072_18730). Then: Oxalosuccinate <=> 2-Oxoglutarate + CO2 (R00268, EC 1.1.1.42). Catalysed by isocitrate dehydrogenase: icd. Alternatively: Isocitrate + NADP+ <=> 2-Oxoglutarate + CO2 + NADPH + H+ (R00267, EC 1.1.1.42). Catalysed by isocitrate dehydrogenase: icd.

Cysteine biosynthesis, serine => cysteine (module M00021, complete in this genome)
Step 1: L-Serine => O-Acetyl-L-serine. L-Serine + Acetyl-CoA <=> O-Acetyl-L-serine + CoA (R00586, EC 2.3.1.30). Catalysed by serine O-acetyltransferase: cysE_1 (R50072_29050), cysE_2 (R50072_35140).
Step 2: O-Acetyl-L-serine + Hydrogen sulfide => L-Cysteine. O-Acetyl-L-serine + Hydrogen sulfide <=> L-Cysteine + Acetate (R00897, EC 2.5.1.47). Catalysed by cysteine synthase: cysK (R50072_09650).

Proline biosynthesis, glutamate => proline (module M00015, complete in this genome)
Step 1: L-Glutamate => L-Glutamyl 5-phosphate. ATP + L-Glutamate <=> ADP + L-Glutamyl 5-phosphate (R00239, EC 2.7.2.11). Catalysed by glutamate 5-kinase: proB (R50072_05590).
Step 2: L-Glutamyl 5-phosphate => L-Glutamate 5-semialdehyde. Reaction R03313.
Step 3: L-Glutamate 5-semialdehyde => (S)-1-Pyrroline-5-carboxylate. L-Glutamate 5-semialdehyde <=> (S)-1-Pyrroline-5-carboxylate + H2O (R03314). Non-enzymatic.
Step 4: (S)-1-Pyrroline-5-carboxylate => L-Proline. L-Proline + NADP+ <=> (S)-1-Pyrroline-5-carboxylate + NADPH + H+ (R01251, EC 1.5.1.2). Catalysed by pyrroline-5-carboxylate reductase: proC (R50072_35840).

Methionine biosynthesis, aspartate => homoserine => methionine (module M00017, partly present)
Step 1: L-Aspartate => 4-Phospho-L-aspartate. Reaction R00480 (R50072_13440), as in step 1 of module M00016.
Step 2: 4-Phospho-L-aspartate => L-Aspartate 4-semialdehyde. Reaction R02291 (asd), as in step 2 of module M00016.
Step 3: L-Aspartate 4-semialdehyde => L-Homoserine. Reaction R01773 or R01775.
Step 4: L-Homoserine => O-Succinyl-L-homoserine. Succinyl-CoA + L-Homoserine <=> CoA + O-Succinyl-L-homoserine (R01777, EC 2.3.1.46). Catalysed by homoserine O-acetyltransferase/O-succinyltransferase: R50072_35880.
Step 5: O-Succinyl-L-homoserine => L-Cystathionine. Reaction R03260.
Step 6: From the product of step 3: L-Homoserine => O-Phospho-L-homoserine. Reaction R01771.
Step 7: O-Phospho-L-homoserine => L-Cystathionine. Reaction R13363.
Step 8: L-Cystathionine => L-Homocysteine. Reaction R01286.
Step 9: L-Homocysteine => L-Methionine. 5-Methyltetrahydrofolate + L-Homocysteine <=> Tetrahydrofolate + L-Methionine (R00946, EC 2.1.1.13). Catalysed by 5-methyltetrahydrofolate--homocysteine methyltransferase: metH (R50072_17470). Alternatively: 5-Methyltetrahydropteroyltri-L-glutamate + L-Homocysteine <=> Tetrahydropteroyltri-L-glutamate + L-Methionine (R04405, EC 2.1.1.14). Catalysed by 5-methyltetrahydropteroyltriglutamate--homocysteine methyltransferase: metE (R50072_37560).

Isoleucine biosynthesis, pyruvate => 2-oxobutanoate (module M00535, partly present)
Step 1: Pyruvate => (R)-2-Methylmalate. Reaction R07399.
Step 2: (R)-2-Methylmalate => 2-Methylmaleate. (R)-2-Methylmalate <=> 2-Methylmaleate + H2O (R03896, EC 4.2.1.35). Catalysed by 3-isopropylmalate/(R)-2-methylmalate dehydratase large subunit: leuC (R50072_15030); 3-isopropylmalate/(R)-2-methylmalate dehydratase small subunit: leuD (R50072_15040).
Step 3: 2-Methylmaleate => D-erythro-3-Methylmalate. 2-Methylmaleate + H2O <=> D-erythro-3-Methylmalate (R03898, EC 4.2.1.35). Catalysed by 3-isopropylmalate/(R)-2-methylmalate dehydratase large subunit: leuC; 3-isopropylmalate/(R)-2-methylmalate dehydratase small subunit: leuD.
Step 4: D-erythro-3-Methylmalate => 2-Oxobutanoate. 2-Oxobutanoate + CO2 + NADH + H+ <=> D-erythro-3-Methylmalate + NAD+ (R00994, EC 1.1.1.85). Catalysed by 3-isopropylmalate dehydrogenase: leuB (R50072_15050).

Serine biosynthesis, glycerate-3P => serine (module M00020, partly present)
Step 1: 3-Phospho-D-glycerate <=> 3-Phosphonooxypyruvate. Reaction R01513.
Step 2: 3-Phosphonooxypyruvate <=> O-Phospho-L-serine. O-Phospho-L-serine + 2-Oxoglutarate <=> 3-Phosphonooxypyruvate + L-Glutamate (R04173, EC 2.6.1.52). Catalysed by phosphoserine aminotransferase: R50072_17960.
Step 3: O-Phospho-L-serine => L-Serine. O-Phospho-L-serine + H2O <=> L-Serine + Orthophosphate (R00582, EC 3.1.3.3). Catalysed by phosphoserine phosphatase: serB (R50072_35190).

Tyrosine biosynthesis, chorismate => arogenate => tyrosine (module M00040, partly present)
Step 1: Chorismate <=> Prephenate (R01715, EC 5.4.99.5). Catalysed by chorismate mutase / prephenate dehydratase: pheA (R50072_19290).
Step 2: Prephenate => L-Arogenate. Reaction R01731.
Step 3: L-Arogenate => L-Tyrosine. L-Arogenate + NAD+ <=> L-Tyrosine + CO2 + NADH + H+ (R00732, EC 1.3.1.43). Catalysed by cyclohexadieny/prephenate dehydrogenase / 3-phosphoshikimate 1-carboxyvinyltransferase: R50072_19310.

Formaldehyde assimilation, ribulose monophosphate pathway (module M00345, partly present)
Step 1: D-Ribulose 5-phosphate + Formaldehyde <=> D-arabino-Hex-3-ulose 6-phosphate. Reaction R05338.
Step 2: D-arabino-Hex-3-ulose 6-phosphate <=> D-Fructose 6-phosphate. Reaction R05339.
Step 3: D-Fructose 6-phosphate <=> D-Fructose 1,6-bisphosphate. ATP + D-Fructose 6-phosphate <=> ADP + D-Fructose 1,6-bisphosphate (R00756, EC 2.7.1.11). Catalysed by ATP-dependent phosphofructokinase / diphosphate-dependent phosphofructokinase: R50072_28960.
Step 4: D-Fructose 1,6-bisphosphate <=> D-Glyceraldehyde 3-phosphate. D-Fructose 1,6-bisphosphate <=> Glycerone phosphate + D-Glyceraldehyde 3-phosphate (R01068, EC 4.1.2.13). Catalysed by fructose-bisphosphate aldolase, class II: fba (R50072_36220).

Arginine biosynthesis, ornithine => arginine (module M00844, partly present)
Step 1: Carbamoyl phosphate + L-Ornithine => L-Citrulline. Carbamoyl phosphate + L-Ornithine <=> Orthophosphate + L-Citrulline (R01398, EC 2.1.3.3). Catalysed by ornithine carbamoyltransferase: argF (R50072_12230).
Step 2: L-Citrulline + L-Aspartate => N-(L-Arginino)succinate. Reaction R01954.
Step 3: N-(L-Arginino)succinate => L-Arginine + Fumarate. N-(L-Arginino)succinate <=> Fumarate + L-Arginine (R01086, EC 4.3.2.1). Catalysed by argininosuccinate lyase: argH (R50072_01470).

Further reactions
- N-Acetyl-L-citrulline => L-Citrulline. N-Acetyl-L-citrulline + H2O <=> Acetate + L-Citrulline (R09107, EC 3.5.1.16). Catalysed by acetylornithine deacetylase: argE.
- L-Threonine => 2-Oxobutanoate. L-Threonine <=> 2-Oxobutanoate + Ammonia (R00996, EC 4.3.1.19). Catalysed by threonine dehydratase: R50072_06890.
- L-Methionine => S-Adenosyl-L-methionine. Orthophosphate + Diphosphate + S-Adenosyl-L-methionine <=> ATP + L-Methionine + H2O (R00177, EC 2.5.1.6). Catalysed by S-adenosylmethionine synthetase: metK (R50072_36330).
- O-Phospho-L-homoserine => L-Threonine. O-Phospho-L-homoserine + H2O <=> L-Threonine + Orthophosphate (R01466, EC 4.2.3.1). Catalysed by threonine synthase: thrC (R50072_18140).
- Prephenate => Phenylpyruvate. Prephenate <=> Phenylpyruvate + H2O + CO2 (R01373, EC 4.2.1.51). Catalysed by chorismate mutase / prephenate dehydratase: pheA.
- Phenylpyruvate => L-Phenylalanine. L-Phenylalanine + 2-Oxoglutarate <=> Phenylpyruvate + L-Glutamate (R00694, EC 2.6.1.1, 2.6.1.9). Catalysed by aspartate aminotransferase: R50072_28420; histidinol-phosphate aminotransferase: hisC.
- Prephenate => 3-(4-Hydroxyphenyl)pyruvate. Prephenate + NAD+ <=> 3-(4-Hydroxyphenyl)pyruvate + CO2 + NADH + H+ (R01728, EC 1.3.1.12). Catalysed by cyclohexadieny/prephenate dehydrogenase / 3-phosphoshikimate 1-carboxyvinyltransferase: R50072_19310.
- 3-(4-Hydroxyphenyl)pyruvate => L-Tyrosine. L-Tyrosine + 2-Oxoglutarate <=> 3-(4-Hydroxyphenyl)pyruvate + L-Glutamate (R00734, EC 2.6.1.1, 2.6.1.9). Catalysed by aspartate aminotransferase: R50072_28420; histidinol-phosphate aminotransferase: hisC.
- L-Arogenate => L-Phenylalanine. L-Arogenate <=> L-Phenylalanine + H2O + CO2 (R00691, EC 4.2.1.51). Catalysed by chorismate mutase / prephenate dehydratase: pheA.
- D-Ribose 5-phosphate => 5-Phospho-alpha-D-ribose 1-diphosphate. ATP + D-Ribose 5-phosphate <=> AMP + 5-Phospho-alpha-D-ribose 1-diphosphate (R01049, EC 2.7.6.1). Catalysed by ribose-phosphate pyrophosphokinase: R50072_04460.
- alpha-Isopropylmalate => (2R,3S)-3-Isopropylmalate. (2R,3S)-3-Isopropylmalate <=> alpha-Isopropylmalate (R10170, EC 4.2.1.33). Catalysed by 3-isopropylmalate/(R)-2-methylmalate dehydratase large subunit: leuC; 3-isopropylmalate/(R)-2-methylmalate dehydratase small subunit: leuD.
- (2R,3S)-3-Isopropylmalate => 4-Methyl-2-oxopentanoate. (2R,3S)-3-Isopropylmalate + NAD+ <=> 4-Methyl-2-oxopentanoate + CO2 + NADH + H+ (R10052, EC 1.1.1.85). Catalysed by 3-isopropylmalate dehydrogenase: leuB.
- L-Aspartate <=> Oxaloacetate. L-Aspartate + 2-Oxoglutarate <=> Oxaloacetate + L-Glutamate (R00355, EC 2.6.1.1). Catalysed by aspartate aminotransferase: R50072_28420.
- L-Aspartate => L-Asparagine. ATP + L-Aspartate + L-Glutamine + H2O <=> AMP + Diphosphate + L-Asparagine + L-Glutamate (R00578, EC 6.3.5.4). Catalysed by asparagine synthase (glutamine-hydrolysing): asnB (R50072_19770).
- L-Glutamate => L-Glutamine. ATP + L-Glutamate + Ammonia <=> ADP + Orthophosphate + L-Glutamine (R00253, EC 6.3.1.2). Catalysed by glutamine synthetase: R50072_18490, R50072_27480, glnA (R50072_32760).
- L-Glutamine => L-Glutamate. 2 L-Glutamate + NADP+ <=> L-Glutamine + 2-Oxoglutarate + NADPH + H+ (R00114, EC 1.4.1.13). Catalysed by glutamate synthase (NADPH) large chain: gltB (R50072_31700); glutamate synthase (NADPH) small chain: R50072_31690.
- L-Threonine <=> Glycine. L-Threonine <=> Glycine + Acetaldehyde (R00751, EC 4.1.2.48). Catalysed by threonine aldolase: ltaE (R50072_21230).
- Glycine <=> L-Serine. 5,10-Methylenetetrahydrofolate + Glycine + H2O <=> Tetrahydrofolate + L-Serine (R00945, EC 2.1.2.1). Catalysed by glycine hydroxymethyltransferase: R50072_02400.
- L-Serine => Pyruvate. L-Serine <=> Pyruvate + Ammonia (R00220, EC 4.3.1.19). Catalysed by threonine dehydratase: R50072_06890.
- 2-Oxoglutarate <=> L-Glutamate. L-Alanine + 2-Oxoglutarate <=> Pyruvate + L-Glutamate (R00258, EC 2.6.1.2). Catalysed by alanine-synthesizing transaminase: alaA (R50072_21950).
- (S)-1-Pyrroline-5-carboxylate => L-Proline. L-Proline + NAD+ <=> (S)-1-Pyrroline-5-carboxylate + NADH + H+ (R01248, EC 1.5.1.2). Catalysed by pyrroline-5-carboxylate reductase: proC.
- O-Phospho-L-serine => L-Cysteine. O-Phospho-L-serine + Hydrogen sulfide <=> L-Cysteine + Orthophosphate (R07274, EC 2.5.1.47). Catalysed by cysteine synthase: cysK.
- L-Phenylalanine => L-Tyrosine. Tetrahydrobiopterin + L-Phenylalanine + Oxygen <=> Dihydrobiopterin + L-Tyrosine + H2O (R01795, EC 1.14.16.1). Catalysed by phenylalanine-4-hydroxylase: R50072_00380.
- O-Acetyl-L-serine => S-Sulfo-L-cysteine. O-Acetyl-L-serine + Thiosulfate <=> S-Sulfo-L-cysteine + Acetate (R03132, EC 2.5.1.144). Catalysed by S-sulfo-L-cysteine synthase (O-acetyl-L-serine-dependent): cysM (R50072_18430).
- L-Histidinol => L-Histidine. L-Histidinol + 2 NAD+ + H2O <=> L-Histidine + 2 NADH + 2 H+ (R01158, EC 1.1.1.23). Catalysed by histidinol dehydrogenase: hisD.
- L-Leucine <=> 4-Methyl-2-oxopentanoate. L-Leucine + 2-Oxoglutarate <=> 4-Methyl-2-oxopentanoate + L-Glutamate (R01090, EC 2.6.1.42). Catalysed by branched-chain amino acid aminotransferase: ilvE.

Modules complete in this genome
- Valine/isoleucine biosynthesis, pyruvate => valine / 2-oxobutanoate => isoleucine (M00019)
- Cysteine biosynthesis, serine => cysteine (M00021)
- Shikimate pathway, phosphoenolpyruvate + erythrose-4P => chorismate (M00022)
- Tryptophan biosynthesis, chorismate => tryptophan (M00023)
- Histidine biosynthesis, PRPP => histidine (M00026)
- Ornithine biosynthesis, glutamate => ornithine (M00028)
- Citrate cycle, first carbon oxidation, oxaloacetate => 2-oxoglutarate (M00010)
- Glycolysis, core module involving three-carbon compounds (M00002)
- PRPP biosynthesis, ribose-5P => PRPP (M00005)
- Pentose phosphate pathway, non-oxidative phase, fructose-6P => ribose-5P (M00007)
- Proline biosynthesis, glutamate => proline (M00015)
- Lysine biosynthesis, succinyl-DAP pathway, aspartate => lysine (M00016)
- Isoleucine biosynthesis, threonine => 2-oxobutanoate => isoleucine (M00570)
- Leucine biosynthesis, 2-oxoisovalerate => 2-oxoisocaproate (M00432)
